succinate to cytochrome bo oxidase electron transfer in an organism or community that the file does not name
Subsystem of filtered-Reactions.tbl (DriesClose/Validation-PaRMMoSaHN), a genome-scale metabolic model of an organism or community that the file does not name. It holds 6 reactions and 1 gene.

- Fumarate + Menaquinol 8 -> Succinate + Menaquinone 8 in the cytosol. fumarate reductase (EC 1.3.5.4), encoded by KMAKEL_16890.
- Succinate + Ubiquinone-8 -> Fumarate + Ubiquinol-8 in the cytosol. fumarate reductase complex (i.e. FRD, involved in anaerobic respiration, repressed in aerobic respiration) (EC 1.3.5.1), encoded by KMAKEL_16890.
- Fumarate + 2-Demethylmenaquinol 8 -> Succinate + 2-Demethylmenaquinone 8 in the cytosol. fumarate reductase (EC 1.3.5.4), encoded by KMAKEL_16890.
- Succinate + Ubiquinone-6 -> Fumarate + Ubiquinol-6 in the cytosol. Succinic dehydrogenase (EC 1.3.5.1), encoded by KMAKEL_16890.
- Fumarate [cytosol] + mql7 [extracellular space] <-> Succinate [cytosol] + Menaquinone 7 [extracellular space]. succinate dehydrogenase (menaquinol 7:0 proton) (EC 1.3.5.4), encoded by KMAKEL_16890.
- Fumarate [cytosol] + methymenaquinol 7 [extracellular space] -> Succinate [cytosol] + methylmenaquinone 7 [extracellular space]. succinate dehydrogenase (methylmenaquinol 7: 0proton) (EC 1.3.5.4), encoded by KMAKEL_16890.